One subsystem of Model Exported from COBRA Toolbox (emilpaulitz/PCM), a genome-scale metabolic model of an organism or community that the file does not name: 3 reactions and 3 genes.

reaction | equation | compartment | EC | gene rule | PMID
L-Isoleucine:2-oxoglutarate aminotransferase | alpha-Ketoglutarate, 2-Oxoglutarate + H+, proton + L-Isoleucine <-> Glutamate + (S)-3-Methyl-2-oxopentanoic acid | chloroplast | 2.6.1.42 | ATCol_0_3G43990 | -
(R)-2,3-Dihydroxy-3-methylpentanoate hydro-lyase | (R)-2,3-Dihydroxy-3-methylpentanoate -> H2O, water + (S)-3-Methyl-2-oxopentanoic acid | chloroplast | 4.2.1.9 | ATCol_0_3G32220 | -
pyruvate:2-oxobutanoate acetaldehydetransferase (decarboxylating) | Pyruvate + 2 H+, proton + 2-Oxobutanoate -> CO2, carbon dioxide + (S)-2-Aceto-2-hydroxybutanoate | chloroplast | 2.2.1.6 | ATCol_0_3G42980 | -

Genes: ATCol_0_3G43990, ATCol_0_3G32220, ATCol_0_3G42980

Subsystem: MetaCyc:L-isoleucine biosynthesis I (from threonine)